Nitrogen metabolism - Weissella ceti WS105
KEGG pathway wci00910
Organism: Weissella ceti WS105 (Prokaryotes > Bacteria > Bacilli > Weissella)
The steps and any description are KEGG's general ones. This genome's genes are matched to them by orthology.
Class: Metabolism > Energy metabolism

The biological process of the nitrogen cycle is a complex interplay among different microorganisms catalyzing different reactions, where nitrogen is found in various oxidation states ranging from +5 in nitrate to -3 in ammonia. The core nitrogen cycle involves four reduction pathways and two oxidation pathways. Nitrogen fixation is the process of reducing atmospheric molecular nitrogen to ammonia, a biologically useful reduced form incorporated into amino acids and other vital compounds. The ability of fixing atmospheric nitrogen by the nitrogenase enzyme complex is present in restricted prokaryotes (diazotrophs). The other reduction pathways are assimilatory nitrate reduction and dissimilatory nitrate reduction both for conversion to ammonia, and denitrification. Denitrification is a respiration in which nitrate or nitrite is reduced as a terminal electron acceptor under low oxygen or anoxic conditions, producing gaseous nitrogen compounds (N2, NO and N2O) to the atmosphere. The two oxidation pathways are nitrification and anaerobic ammonium oxidation (anammox). Nitrification is the oxidation of ammonia (NH3) with oxygen into nitrite followed by the oxidation of nitrite into nitrate. The first step is performed by ammonia-oxidizing microorganisms (e.g., Nitrosomonas and Nitrosococcus) and the second step by nitrite-oxidizing microorganisms (e.g., Nitrobacter). Anammox is a biochemical process of oxidizing ammonium (NH4+) into dinitrogen gas (N2) using nitrite as an electron acceptor. It occurs in the anammoxosome, a membrane bound compartment inside the cytoplasm, of anammox bacteria (e.g., Planctomycetes).

## Reactions
Carbamoyl phosphate => Carbamate. ATP + Carbamate <=> ADP + Carbamoyl phosphate (R01395, EC 2.7.2.2). Catalysed by carbamate kinase: WS105_1231.
Ammonia => L-Glutamine. ATP + L-Glutamate + Ammonia <=> ADP + Orthophosphate + L-Glutamine (R00253, EC 6.3.1.2). Catalysed by glutamine synthetase: WS105_1052.
CO2 => HCO3-. HCO3- + H+ <=> CO2 + H2O (R10092, EC 4.2.1.1). Catalysed by carbonic anhydrase: WS105_0279.
